Exchange/demand reaction in Enterococcus faecalis OG1RF, ATCC 47077
Subsystem of AGORA 1.03 Enterococcus faecalis OG1RF, ATCC 47077, a genome-scale metabolic model of Enterococcus faecalis OG1RF, ATCC 47077. It holds 160 reactions and 117 genes.

1. Demand for ATP, Cytosolic
   ATP + Water -> ADP + proton + hydrogenphosphate  (cytosol)

2. DNA replication
   -> DNA replication  (cytosol)
   Genes: 474186.10.peg.6 and (474186.10.peg.562 or 474186.10.peg.5) and 474186.10.peg.1218 and (474186.10.peg.1030 or 474186.10.peg.601) and 474186.10.peg.1847 and 474186.10.peg.765 and 474186.10.peg.2337 and 474186.10.peg.8 and 474186.10.peg.1234 and 474186.10.peg.2095 and 474186.10.peg.1233 and 474186.10.peg.1307 and 474186.10.peg.1338 and 474186.10.peg.1 and 474186.10.peg.2113 and 474186.10.peg.450 and 474186.10.peg.2 and 474186.10.peg.2362 and 474186.10.peg.1245 and 474186.10.peg.451 and 474186.10.peg.1306

3. Protein biosynthesis
   -> Protein biosynthesis  (cytosol)
   Genes: 474186.10.peg.208 and 474186.10.peg.165 and 474186.10.peg.166 and 474186.10.peg.161 and 474186.10.peg.151 and 474186.10.peg.9 and 474186.10.peg.42 and 474186.10.peg.163 and 474186.10.peg.153 and 474186.10.peg.152 and 474186.10.peg.931 and 474186.10.peg.1774 and 474186.10.peg.2132 and (474186.10.peg.1738 or 474186.10.peg.2018) and 474186.10.peg.877 and 474186.10.peg.691 and 474186.10.peg.143 and 474186.10.peg.157 and 474186.10.peg.524 and 474186.10.peg.1803 and 474186.10.peg.1818 and 474186.10.peg.174 and 474186.10.peg.876 and 474186.10.peg.454 and (474186.10.peg.361 or 474186.10.peg.1423) and 474186.10.peg.203 and 474186.10.peg.168 and 474186.10.peg.2360 and 474186.10.peg.1603 and 474186.10.peg.2456 and 474186.10.peg.154 and 474186.10.peg.2548 and 474186.10.peg.2455 and 474186.10.peg.2051 and 474186.10.peg.2353 and 474186.10.peg.632 and 474186.10.peg.633 and 474186.10.peg.769 and (474186.10.peg.2507 or 474186.10.peg.92) and 474186.10.peg.173 and 474186.10.peg.150 and 474186.10.peg.1788 and 474186.10.peg.1810 and 474186.10.peg.7 and 474186.10.peg.158 and 474186.10.peg.159 and 474186.10.peg.724 and 474186.10.peg.142 and 474186.10.peg.647 and 474186.10.peg.155 and 474186.10.peg.160 and 474186.10.peg.164 and 474186.10.peg.455 and 474186.10.peg.167 and 474186.10.peg.1604 and 474186.10.peg.1145 and 474186.10.peg.40 and 474186.10.peg.2204 and 474186.10.peg.453 and 474186.10.peg.2052 and (474186.10.peg.2437 or 474186.10.peg.162) and 474186.10.peg.2308 and 474186.10.peg.149 and 474186.10.peg.156 and 474186.10.peg.1844 and 474186.10.peg.1809 and 474186.10.peg.2313 and 474186.10.peg.11 and 474186.10.peg.2050 and 474186.10.peg.1873 and 474186.10.peg.148 and 474186.10.peg.1536 and 474186.10.peg.172 and (474186.10.peg.2438 or 474186.10.peg.2064 or 474186.10.peg.2130) and 474186.10.peg.1382 and 474186.10.peg.176 and 474186.10.peg.693

4. RNA transcription
   -> RNA transcription  (cytosol)
   Genes: 474186.10.peg.1252 and 474186.10.peg.1219 and 474186.10.peg.2547 and 474186.10.peg.949 and 474186.10.peg.175 and 474186.10.peg.1537 and 474186.10.peg.948 and 474186.10.peg.2461 and 474186.10.peg.2338 and 474186.10.peg.2462 and 474186.10.peg.1021

Boundary reactions, cytosol, leaves the system: 2-(Hydroxymethyl)phenol; 5-deoxyribose; 5-Methylthio-D-ribose; Hydroquinone; cardiolipin (tetraoctadecanoyl, n-C18:0); cardiolipin (14-methyl-hexadecanoyl, anteiso-C17); cardiolipin (15-methyl-hexadecanoyl, iso-C17); 5-Deoxyadenosine; Ubiquinol-8.

Boundary reactions, cytosol, both ways: 4,5-dihydroxy-2,3-pentanedione; Produced biomass; Peptidoglycan polymer (n-1 subunits); Ubiquinone-8.

Boundary reactions, extracellular space, both ways: 1,2-Diacyl-sn-glycerol (dioctadecanoyl, n-C18:0); 2-Oxobutanoate; 4-hydroxybenzoate; acetate; acetaldehyde; N-acetyl-D-glucosamine; (R)-Acetoin; Adenine; Adenosylcobalamin; D-alanine; L-alanine; L-alanyl-L-aspartate; L-alanyl-L-glutamine; L-alanyl-L-glutamate; L-alanylglycine; L-alanyl-L-histidine; L-alanyl-L-leucine; L-alanyl-L-threonine; Allantoin; L-arabinose; Arbutin; L-argininium(1+); Arsenobetaine; L-asparagine; L-aspartate(1-); Biotin; calcium(2+); Cob(I)alamin; Cob(II)alamin; Cadmium; cellobiose; L-cysteinylglycine; Choline; Choline sulfate; N,N-diacetylchitobiose; Citrate; Chloride; carbon dioxide; Co2+; L-Carnitine; cytosine; crotonobetaine; Cu2+; L-cysteine; laurate; 2-deoxy-D-ribose; etha; ethanol; Fe2+; Fe3+; Ferrichrome; Folate; Formate; D-Fructose; D-Galactose; galactitol; D-Glucosamine; gamma-butyrobetaine; D-glucose; D-gluconate; L-glutamine; L-glutamate(1-); Glycine; Glycyl-L-asparagine; Glycyl-L-aspartate; glycine betaine; Glycerol; Glycerol 3-phosphate; Gly-Cys; Glycyl-L-glutamine; Glycyl-L-glutamate; Glycylleucine; Glycyl-L-methionine; Glycylphenylalanine; Glycylproline; Glycyl-L-tyrosine; proton; Water; Hexadecanoate (n-C16:0); Hg2+; L-histidine; Hypoxanthine; L-isoleucine; potassium; Kestose (2 fru, 1 glc inulin-type fructo-oligosaccharide); Kestopentaose (4 fru, 1 glc inulin-type fructo-oligosaccharide); Kestotetraose (3 fru, 1 glc inulin-type fructo-oligosaccharide); (R)-lactate; (S)-lactate; Lactose; L-leucine; L-lysinium(1+); (S)-malate(2-); Maltose; Maltohexaose; maltotriose; D-Mannose; D-Methionine; L-methionine; L-methionyl-L-alanine; L-methionine-R-sulfoxide; L-Methionine Sulfoxide; magnesium; Mn2+; D-Mannitol; Sodium; Nicotinate; Ammonium; NMN; Nitrite; O2; octadecanoate (n-C18:0); Ornithine; Lead; L-phenylalanine; hydrogenphosphate; (R)-Pantothenate; Diphosphate; L-proline; Putrescine; pyruvate; Ubiquinone-8; D-ribose; Riboflavin; Salicin; D-glucitol; D-serine; L-serine; Siroheme; sulfate; Spermidine; Succinate; Sucrose; Thiamin; L-threonine; Trehalose; L-tryptophan; tetradecanoate (n-C14:0); L-tyrosine; uracil; L-valine; Xanthine; Zinc.